KBase model GCF_000230555.1: Citrate cycle (TCA cycle)
Organism: Pelagibacterium halotolerans B2
11 reactions and 11 genes.
The model file names no subsystems; reactions are grouped by the subsystem or pathway that their identifiers have in BiGG, VMH, KEGG or MetaCyc, so a group may be only a fragment of its pathway.

reaction | equation | compartment | EC | gene rule | PMID
rxn00248_c0: (S)-malate:NAD+ oxidoreductase | NAD + L-Malate ⇌ NADH + Oxaloacetate + H+ | cytosol | 1.1.1.299, 1.1.1.37 | KKY_RS06560 and KKY_RS15560 | -
rxn00256_c0: acetyl-CoA:oxaloacetate C-acetyltransferase (thioester-hydrolysing) | H2O + Acetyl-CoA + Oxaloacetate → CoA + H+ + Citrate | cytosol | 2.3.3.1, 2.3.3.16, 2.3.3.3 | KKY_RS00450 and KKY_RS06495 | -
rxn00974_c0: citrate hydro-lyase (cis-aconitate-forming) | Citrate ⇌ H2O + cis-Aconitate | cytosol | 4.2.1.3, 4.2.1.4 | KKY_RS16055 | -
rxn01388_c0: isocitrate hydro-lyase (cis-aconitate-forming) | Isocitrate ⇌ H2O + cis-Aconitate | cytosol | 4.2.1.3 | KKY_RS16055 | -
rxn00285_c0: Succinate:CoA ligase (ADP-forming) | ATP + CoA + Succinate ⇌ ADP + Phosphate + Succinyl-CoA | cytosol | 6.2.1.5 | KKY_RS15555 and KKY_RS15550 | -
rxn01872_c0: succinyl-CoA:enzyme N6-(dihydrolipoyl)lysine S-succinyltransferase | Succinyl-CoA + Dihydrolipoamide ⇌ CoA + S-Succinyldihydrolipoamide | cytosol | 2.3.1.61 | KKY_RS15540 | -
rxn02376_c0: 3-Carboxy-1-hydroxypropyl-ThPP:lipoamde | Lipoamide + 3-Carboxy-1-hydroxypropyl-ThPP ⇌ TPP + S-Succinyldihydrolipoamide | cytosol | 1.2.4.2 | KKY_RS15545 | -
rxn00441_c0: 2-Oxoglutarate:Thiamin diphosphate 2-oxidoreductase(decarboxylating | 2-Oxoglutarate + TPP + H+ → CO2 + 3-Carboxy-1-hydroxypropyl-ThPP | cytosol | 1.2.4.2 | KKY_RS15545 | -
rxn00799_c0: (S)-malate hydro-lyase (fumarate-forming) | L-Malate ⇌ H2O + Fumarate | cytosol | 4.2.1.2 | KKY_RS14795 | -
rxn01387_c0: Isocitrate:NADP+ oxidoreductase (decarboxylating) | NADP + Isocitrate ⇌ NADPH + H+ + Oxalosuccinate | cytosol | 1.1.1.42 | KKY_RS08930 | -
rxn00199_c0: oxalosuccinate carboxy-lyase (2-oxoglutarate-forming) | H+ + Oxalosuccinate → CO2 + 2-Oxoglutarate | cytosol | 1.1.1.42, 4.1.1.- | KKY_RS08930 | -

Genes: KKY_RS08930, KKY_RS15545, KKY_RS15540, KKY_RS06560, KKY_RS15560, KKY_RS15555, KKY_RS15550, KKY_RS14795, KKY_RS16055, KKY_RS00450, KKY_RS06495